A KEGG organism pathway
Organism: Lysobacter enzymogenes C3 (Prokaryotes > Bacteria > other Gammaproteobacteria > Lysobacter) (part 4 of 8)
Projected from a reference pathway through KEGG orthologs, so not all of it need apply to this organism.

Reaction sequence 43:
4) 2,5-Dioxopentanoate <=> 2-Oxoglutarate. 2,5-Dioxopentanoate + NADP+ + H2O <=> 2-Oxoglutarate + NADPH + H+ (R00264, EC 1.2.1.26). Catalysed by 2,5-dioxopentanoate dehydrogenase: GLE_4607.

Reaction sequence 44:
1) 1,6-Anhydro-N-acetyl-beta-muramate <=> N-Acetylmuramic acid 6-phosphate. ATP + 1,6-Anhydro-N-acetyl-beta-muramate + H2O <=> ADP + N-Acetylmuramic acid 6-phosphate (R12755, EC 2.7.1.170). Catalysed by anhydro-N-acetylmuramic acid kinase: anmK (GLE_0262).
2) N-Acetylmuramic acid 6-phosphate <=> N-Acetylmuramate. N-Acetylmuramic acid 6-phosphate + H2O <=> N-Acetylmuramate + Orthophosphate (R11785, EC 3.1.3.105). Catalysed by N-acetyl-D-muramate 6-phosphate phosphatase: gph (GLE_1818).
3) N-Acetylmuramate <=> N-Acetylmuramic acid alpha-1-phosphate. N-Acetylmuramate + ATP <=> N-Acetylmuramic acid alpha-1-phosphate + ADP (R11024, EC 2.7.1.221). Catalysed by N-acetylmuramate 1-kinase: GLE_1228.
4) N-Acetylmuramic acid alpha-1-phosphate <=> UDP-N-acetylmuramate. N-Acetylmuramic acid alpha-1-phosphate + UTP <=> UDP-N-acetylmuramate + Diphosphate (R11025, EC 2.7.7.99). Catalysed by N-acetyl-alpha-D-muramate 1-phosphate uridylyltransferase: GLE_1227.

Reaction sequence 45:
1) L-Glutamate <=> L-Glutamyl 5-phosphate. ATP + L-Glutamate <=> ADP + L-Glutamyl 5-phosphate (R00239, EC 2.7.2.11). Catalysed by glutamate 5-kinase: proB (GLE_1844).
2) L-Glutamyl 5-phosphate <=> L-Glutamate 5-semialdehyde. L-Glutamate 5-semialdehyde + Orthophosphate + NADP+ <=> L-Glutamyl 5-phosphate + NADPH + H+ (R03313, EC 1.2.1.41). Catalysed by glutamate-5-semialdehyde dehydrogenase: proA (GLE_1845).
3) L-Glutamate 5-semialdehyde <=> (S)-1-Pyrroline-5-carboxylate. L-Glutamate 5-semialdehyde <=> (S)-1-Pyrroline-5-carboxylate + H2O (R03314). Non-enzymatic.
4) (S)-1-Pyrroline-5-carboxylate <=> L-Proline. L-Proline + NADP+ <=> (S)-1-Pyrroline-5-carboxylate + NADPH + H+ (R01251, EC 1.5.1.2). Catalysed by pyrroline-5-carboxylate reductase: proC (GLE_1160).

Reaction sequence 46:
1) alpha-D-Glucose <=> alpha-D-Glucose 6-phosphate. Reaction R01786 (glk), as in step 1 of reaction sequence 10.
2) alpha-D-Glucose 6-phosphate <=> D-Glucose 1-phosphate. D-Glucose 1-phosphate <=> alpha-D-Glucose 6-phosphate (R00959, EC 5.4.2.2). Catalysed by phosphomannomutase / phosphoglucomutase: GLE_0254.
3) D-Glucose 1-phosphate <=> UDP-glucose. UTP + D-Glucose 1-phosphate <=> Diphosphate + UDP-glucose (R00289, EC 2.7.7.9). Catalysed by UTP--glucose-1-phosphate uridylyltransferase: galU (GLE_2919).

Reaction sequence 47:
1) Phosphatidylethanolamine <=> Phosphatidyl-N-methylethanolamine. S-Adenosyl-L-methionine + Phosphatidylethanolamine <=> S-Adenosyl-L-homocysteine + Phosphatidyl-N-methylethanolamine (R02056, EC 2.1.1.17). Catalysed by phosphatidylethanolamine/phosphatidyl-N-methylethanolamine N-methyltransferase: GLE_1606, GLE_4324.
2) Phosphatidyl-N-methylethanolamine <=> Phosphatidyl-N-dimethylethanolamine. S-Adenosyl-L-methionine + Phosphatidyl-N-methylethanolamine <=> S-Adenosyl-L-homocysteine + Phosphatidyl-N-dimethylethanolamine (R03424, EC 2.1.1.71). Catalysed by phosphatidylethanolamine/phosphatidyl-N-methylethanolamine N-methyltransferase: GLE_1606, GLE_4324.
3) Phosphatidyl-N-dimethylethanolamine <=> Phosphatidylcholine. S-Adenosyl-L-methionine + Phosphatidyl-N-dimethylethanolamine <=> S-Adenosyl-L-homocysteine + Phosphatidylcholine (R01320, EC 2.1.1.71). Catalysed by phosphatidylethanolamine/phosphatidyl-N-methylethanolamine N-methyltransferase: GLE_1606, GLE_4324.

Reaction sequence 48:
1) Phosphatidate <=> CDP-diacylglycerol. CTP + Phosphatidate <=> Diphosphate + CDP-diacylglycerol (R01799, EC 2.7.7.41). Catalysed by phosphatidate cytidylyltransferase: GLE_0758, GLE_3376.
2) CDP-diacylglycerol <=> Phosphatidylserine. CDP-diacylglycerol + L-Serine <=> CMP + Phosphatidylserine (R01800, EC 2.7.8.8). Catalysed by CDP-diacylglycerol---serine O-phosphatidyltransferase: pssA (GLE_2860), pssA (GLE_4200).
3) Phosphatidylserine <=> Phosphatidylethanolamine. Phosphatidylserine <=> Phosphatidylethanolamine + CO2 (R02055, EC 4.1.1.65). Catalysed by phosphatidylserine decarboxylase: psd (GLE_2137).

Reaction sequence 49:
1) D-Fructose 6-phosphate <=> D-Mannose 6-phosphate. D-Mannose 6-phosphate <=> D-Fructose 6-phosphate (R00772, EC 5.3.1.8). Catalysed by mannose-1-phosphate guanylyltransferase / mannose-6-phosphate isomerase: manA (GLE_4230).
2) D-Mannose 6-phosphate <=> D-Mannose 1-phosphate (R01818, EC 5.4.2.8). Catalysed by phosphomannomutase / phosphoglucomutase: GLE_0254.
3) D-Mannose 1-phosphate <=> GDP-mannose. GTP + D-Mannose 1-phosphate <=> Diphosphate + GDP-mannose (R00885, EC 2.7.7.13). Catalysed by mannose-1-phosphate guanylyltransferase / mannose-6-phosphate isomerase: manA.

Reaction sequence 50:
1) GDP-mannose <=> GDP-4-dehydro-6-deoxy-D-mannose. GDP-mannose <=> GDP-4-dehydro-6-deoxy-D-mannose + H2O (R00888, EC 4.2.1.47). Catalysed by GDPmannose 4,6-dehydratase: gmd (GLE_4242).
2) GDP-4-dehydro-6-deoxy-D-mannose <=> GDP-6-deoxy-D-mannose. GDP-6-deoxy-D-mannose + NAD+ <=> GDP-4-dehydro-6-deoxy-D-mannose + NADH + H+ (R03397, EC 1.1.1.281). Catalysed by GDP-4-dehydro-6-deoxy-D-mannose reductase: GLE_4243. Alternatively: GDP-6-deoxy-D-mannose + NADP+ <=> GDP-4-dehydro-6-deoxy-D-mannose + NADPH + H+ (R03399, EC 1.1.1.281). Catalysed by GDP-4-dehydro-6-deoxy-D-mannose reductase: GLE_4243.

Reaction sequence 51:
1) L-Glutamate <=> gamma-L-Glutamyl-L-cysteine. ATP + L-Glutamate + L-Cysteine <=> ADP + Orthophosphate + gamma-L-Glutamyl-L-cysteine (R00894, EC 6.3.2.2). Catalysed by glutamate---cysteine ligase: GLE_0347; glutamate---cysteine ligase / carboxylate-amine ligase: GLE_2066.
2) gamma-L-Glutamyl-L-cysteine <=> Glutathione. ATP + gamma-L-Glutamyl-L-cysteine + Glycine <=> ADP + Orthophosphate + Glutathione (R00497, EC 6.3.2.3). Catalysed by glutathione synthase: gshB (GLE_3964).

Reaction sequence 52:
1) L-Proline <=> (S)-1-Pyrroline-5-carboxylate. L-Proline + Quinone <=> (S)-1-Pyrroline-5-carboxylate + Hydroquinone (R01253, EC 1.5.5.2). Catalysed by RHH-type transcriptional regulator, proline utilization regulon repressor / proline dehydrogenase / delta 1-pyrroline-5-carboxylate dehydrogenase: putA (GLE_0285).
2) (S)-1-Pyrroline-5-carboxylate <=> L-Glutamate 5-semialdehyde. L-Glutamate 5-semialdehyde <=> (S)-1-Pyrroline-5-carboxylate + H2O (R03314). Non-enzymatic.
3) L-Glutamate 5-semialdehyde <=> L-Glutamate. L-Glutamate 5-semialdehyde + NADP+ + H2O <=> L-Glutamate + NADPH + H+ (R13148, EC 1.2.1.88). Catalysed by RHH-type transcriptional regulator, proline utilization regulon repressor / proline dehydrogenase / delta 1-pyrroline-5-carboxylate dehydrogenase: putA.

Reaction sequence 53:
1) UDP-glucose <=> UDP-glucuronate. UDP-glucose + H2O + 2 NAD+ <=> UDP-glucuronate + 2 NADH + 2 H+ (R00286, EC 1.1.1.22). Catalysed by UDPglucose 6-dehydrogenase: ugd (GLE_2703).
2) UDP-glucuronate <=> UDP-D-galacturonate (R01385, EC 5.1.3.6). Catalysed by UDP-glucuronate 4-epimerase: GLE_0173.

Reaction sequence 54:
1) UDP-N-acetyl-alpha-D-glucosamine <=> UDP-N-acetyl-D-mannosamine (R00420, EC 5.1.3.14). Catalysed by UDP-N-acetylglucosamine 2-epimerase (non-hydrolysing): GLE_2255.
2) UDP-N-acetyl-D-mannosamine <=> UDP-N-acetyl-D-mannosaminouronate. UDP-N-acetyl-D-mannosamine + 2 NAD+ + H2O <=> UDP-N-acetyl-D-mannosaminouronate + 2 NADH + 2 H+ (R03317, EC 1.1.1.336). Catalysed by UDP-N-acetyl-D-mannosaminuronic acid dehydrogenase: GLE_2254.

Reaction sequence 55 (genes listed for only part of it):
1) UDP-N-acetyl-alpha-D-glucosamine <=> UDP-3-O-(3-hydroxytetradecanoyl)-N-acetylglucosamine. (3R)-3-Hydroxytetradecanoyl-[acyl-carrier protein] + UDP-N-acetyl-alpha-D-glucosamine <=> Acyl-carrier protein + UDP-3-O-(3-hydroxytetradecanoyl)-N-acetylglucosamine (R04567, EC 2.3.1.129). Catalysed by UDP-N-acetylglucosamine acyltransferase: lpxA (GLE_3382).
2) UDP-3-O-(3-hydroxytetradecanoyl)-N-acetylglucosamine <=> UDP-3-O-(3-hydroxytetradecanoyl)-D-glucosamine. UDP-3-O-(3-hydroxytetradecanoyl)-N-acetylglucosamine + H2O <=> UDP-3-O-(3-hydroxytetradecanoyl)-D-glucosamine + Acetate (R04587, EC 3.5.1.108). Catalysed by UDP-3-O-[3-hydroxymyristoyl] N-acetylglucosamine deacetylase: lpxC (GLE_4125).
3) UDP-3-O-(3-hydroxytetradecanoyl)-D-glucosamine <=> UDP-2,3-bis(3-hydroxytetradecanoyl)glucosamine. UDP-3-O-(3-hydroxytetradecanoyl)-D-glucosamine + (3R)-3-Hydroxytetradecanoyl-[acyl-carrier protein] <=> UDP-2,3-bis(3-hydroxytetradecanoyl)glucosamine + Acyl-carrier protein (R04550, EC 2.3.1.191). Catalysed by UDP-3-O-[3-hydroxymyristoyl] glucosamine N-acyltransferase: lpxD (GLE_3380).
4) UDP-2,3-bis(3-hydroxytetradecanoyl)glucosamine <=> Lipid X. UDP-2,3-bis(3-hydroxytetradecanoyl)glucosamine + H2O <=> UMP + Lipid X (R04549, EC 3.6.1.54). Catalysed by UDP-2,3-diacylglucosamine hydrolase: lpxH (GLE_1346).
5) UDP-2,3-bis(3-hydroxytetradecanoyl)glucosamine + Lipid X <=> Lipid A disaccharide. UDP-2,3-bis(3-hydroxytetradecanoyl)glucosamine + Lipid X <=> UDP + Lipid A disaccharide (R04606, EC 2.4.1.182). Catalysed by lipid-A-disaccharide synthase: lpxB (GLE_3384).
6) Lipid A disaccharide <=> 2,3,2'3'-Tetrakis(3-hydroxytetradecanoyl)-D-glucosaminyl-1,6-beta-D-glucosamine 1,4'-bisphosphate. ATP + Lipid A disaccharide <=> ADP + 2,3,2'3'-Tetrakis(3-hydroxytetradecanoyl)-D-glucosaminyl-1,6-beta-D-glucosamine 1,4'-bisphosphate (R04657, EC 2.7.1.130). Catalysed by tetraacyldisaccharide 4'-kinase: lpxK (GLE_3032).
7) 2,3,2'3'-Tetrakis(3-hydroxytetradecanoyl)-D-glucosaminyl-1,6-beta-D-glucosamine 1,4'-bisphosphate <=> 3-Deoxy-D-manno-octulosonyl-lipid IV(A). 2,3,2'3'-Tetrakis(3-hydroxytetradecanoyl)-D-glucosaminyl-1,6-beta-D-glucosamine 1,4'-bisphosphate + CMP-3-deoxy-D-manno-octulosonate <=> 3-Deoxy-D-manno-octulosonyl-lipid IV(A) + CMP (R04658, EC 2.4.99.12). Catalysed by 3-deoxy-D-manno-octulosonic-acid transferase: waaA (GLE_0803).
8) 3-Deoxy-D-manno-octulosonyl-lipid IV(A) <=> KDO2-lipid IVA. 3-Deoxy-D-manno-octulosonyl-lipid IV(A) + CMP-3-deoxy-D-manno-octulosonate <=> KDO2-lipid IVA + CMP (R05074, EC 2.4.99.13). Catalysed by 3-deoxy-D-manno-octulosonic-acid transferase: waaA.
9) KDO2-lipid IVA <=> Lauroyl-KDO2-lipid IV(A). Dodecanoyl-[acyl-carrier protein] + KDO2-lipid IVA <=> Lauroyl-KDO2-lipid IV(A) + Acyl-carrier protein (R05146, EC 2.3.1.241). Catalysed by Kdo2-lipid IVA lauroyltransferase/acyltransferase: GLE_0366, lpxL (GLE_0801).
10) Lauroyl-KDO2-lipid IV(A) <=> KDO2-lipid A. Reaction R05075. No gene is listed for this step.

Reaction sequence 56 (genes listed for only part of it):
1) Acetyl-CoA <=> Pyruvate. Reaction R01196 or R10866. No gene is listed for this step.
2) Pyruvate <=> Phosphoenolpyruvate. ATP + Pyruvate + H2O <=> AMP + Phosphoenolpyruvate + Orthophosphate (R00199, EC 2.7.9.2). Catalysed by pyruvate, water dikinase: ppsA (GLE_2877).
3) Phosphoenolpyruvate <=> Oxaloacetate. Orthophosphate + Oxaloacetate <=> H2O + Phosphoenolpyruvate + CO2 (R00345, EC 4.1.1.31). Catalysed by phosphoenolpyruvate carboxylase: ppc (GLE_4845).
4) Oxaloacetate <=> (S)-Malate. Reaction R00342 (mdh), as in step 10 of reaction sequence 3.
5) (S)-Malate <=> Fumarate. Reaction R01082 (GLE_3068, fumC), as in step 9 of reaction sequence 3.
6) Fumarate <=> Succinate. Reaction R02164 (sdhA, sdhB, sdhC, sdhD), as in step 8 of reaction sequence 3.
7) Succinate <=> Succinyl-CoA. Reaction R00405 (sucD, sucC), as in step 7 of reaction sequence 3.
8) Succinyl-CoA <=> 2-Oxoglutarate. Reaction R01197. No gene is listed for this step.
9) 2-Oxoglutarate <=> Isocitrate. Reaction R00267 (icd), as in step 3 of reaction sequence 3.
10) Isocitrate <=> cis-Aconitate. Reaction R01900 (acnB, acnA), as in step 2 of reaction sequence 3.
11) cis-Aconitate <=> Citrate. Reaction R01325 (acnB, acnA), as in step 2 of reaction sequence 3.
12) Citrate <=> (3S)-Citryl-CoA. Reaction R01322. No gene is listed for this step.
13) (3S)-Citryl-CoA <=> Oxaloacetate + Acetyl-CoA. Reaction R00354. No gene is listed for this step.

Reaction sequence 57 (genes listed for only part of it):
1) L-Methionine <=> S-Adenosyl-L-methionine. Reaction R00177 (metK), as in step 1 of reaction sequence 33.
2) S-Adenosyl-L-methionine <=> S-Adenosylmethioninamine. S-Adenosyl-L-methionine + H+ <=> S-Adenosylmethioninamine + CO2 (R00178, EC 4.1.1.50). Catalysed by S-adenosylmethionine decarboxylase: speD (GLE_4264).
3) S-Adenosylmethioninamine <=> 5'-Methylthioadenosine. S-Adenosylmethioninamine + Putrescine <=> 5'-Methylthioadenosine + Spermidine (R01920, EC 2.5.1.16). Catalysed by spermidine synthase: speE (GLE_0243).
4) 5'-Methylthioadenosine <=> 5-Methylthio-D-ribose. Reaction R01401. No gene is listed for this step.
5) 5-Methylthio-D-ribose <=> S-Methyl-5-thio-D-ribose 1-phosphate. Reaction R04143. No gene is listed for this step.
Alternative to steps 4-5: 5'-Methylthioadenosine <=> S-Methyl-5-thio-D-ribose 1-phosphate. 5'-Methylthioadenosine + Orthophosphate <=> Adenine + S-Methyl-5-thio-D-ribose 1-phosphate (R01402, EC 2.4.2.28). Catalysed by purine-nucleoside/S-methyl-5'-thioadenosine phosphorylase / adenosine deaminase: GLE_4103.
6) S-Methyl-5-thio-D-ribose 1-phosphate <=> S-Methyl-5-thio-D-ribulose 1-phosphate (R04420, EC 5.3.1.23). Catalysed by methylthioribose-1-phosphate isomerase: mtnA (GLE_2752).
7) S-Methyl-5-thio-D-ribulose 1-phosphate <=> 2,3-Diketo-5-methylthiopentyl-1-phosphate. S-Methyl-5-thio-D-ribulose 1-phosphate <=> 2,3-Diketo-5-methylthiopentyl-1-phosphate + H2O (R07392, EC 4.2.1.109). Catalysed by methylthioribulose-1-phosphate dehydratase: mtnB (GLE_1912).
8) 2,3-Diketo-5-methylthiopentyl-1-phosphate <=> 2-Hydroxy-3-keto-5-methylthiopentenyl-1-phosphate. Reaction R07393. No gene is listed for this step.
9) 2-Hydroxy-3-keto-5-methylthiopentenyl-1-phosphate <=> 1,2-Dihydroxy-5-(methylthio)pent-1-en-3-one. Reaction R07394. No gene is listed for this step.
Alternative to steps 8-9: 2,3-Diketo-5-methylthiopentyl-1-phosphate <=> 1,2-Dihydroxy-5-(methylthio)pent-1-en-3-one. 2,3-Diketo-5-methylthiopentyl-1-phosphate + H2O <=> 1,2-Dihydroxy-5-(methylthio)pent-1-en-3-one + Orthophosphate (R07395, EC 3.1.3.77). Catalysed by enolase-phosphatase E1: mtnC (GLE_1910).
10) 1,2-Dihydroxy-5-(methylthio)pent-1-en-3-one <=> 4-Methylthio-2-oxobutanoic acid. 1,2-Dihydroxy-5-(methylthio)pent-1-en-3-one + Oxygen <=> 4-Methylthio-2-oxobutanoic acid + Formate (R07364, EC 1.13.11.54). Catalysed by 1,2-dihydroxy-3-keto-5-methylthiopentene dioxygenase: GLE_1911.
11) 4-Methylthio-2-oxobutanoic acid => L-Methionine. Reaction R07396 or R12507. No gene is listed for this step.

Reaction sequence 58 (genes listed for only part of it):
1) D-Glyceraldehyde 3-phosphate + Pyruvate <=> 1-Deoxy-D-xylulose 5-phosphate. Pyruvate + D-Glyceraldehyde 3-phosphate <=> 1-Deoxy-D-xylulose 5-phosphate + CO2 (R05636, EC 2.2.1.7). Catalysed by 1-deoxy-D-xylulose-5-phosphate synthase: dxs (GLE_3556).
2) 1-Deoxy-D-xylulose 5-phosphate <=> 2-C-Methyl-D-erythritol 4-phosphate. 2-C-Methyl-D-erythritol 4-phosphate + NADP+ <=> 1-Deoxy-D-xylulose 5-phosphate + NADPH + H+ (R05688, EC 1.1.1.267). Catalysed by 1-deoxy-D-xylulose-5-phosphate reductoisomerase: dxr (GLE_3377).
3) 2-C-Methyl-D-erythritol 4-phosphate <=> 4-(Cytidine 5'-diphospho)-2-C-methyl-D-erythritol. 2-C-Methyl-D-erythritol 4-phosphate + CTP <=> 4-(Cytidine 5'-diphospho)-2-C-methyl-D-erythritol + Diphosphate (R05633, EC 2.7.7.60). Catalysed by 2-C-methyl-D-erythritol 4-phosphate cytidylyltransferase: ispD (GLE_1490).
4) 4-(Cytidine 5'-diphospho)-2-C-methyl-D-erythritol <=> 2-Phospho-4-(cytidine 5'-diphospho)-2-C-methyl-D-erythritol. 4-(Cytidine 5'-diphospho)-2-C-methyl-D-erythritol + ATP <=> 2-Phospho-4-(cytidine 5'-diphospho)-2-C-methyl-D-erythritol + ADP (R05634, EC 2.7.1.148). Catalysed by 4-diphosphocytidyl-2-C-methyl-D-erythritol kinase: ispE (GLE_3810).
5) 2-Phospho-4-(cytidine 5'-diphospho)-2-C-methyl-D-erythritol <=> 2-C-Methyl-D-erythritol 2,4-cyclodiphosphate. 2-Phospho-4-(cytidine 5'-diphospho)-2-C-methyl-D-erythritol <=> 2-C-Methyl-D-erythritol 2,4-cyclodiphosphate + CMP (R05637, EC 4.6.1.12). Catalysed by 2-C-methyl-D-erythritol 2,4-cyclodiphosphate synthase: ispF (GLE_1491).
6) 2-C-Methyl-D-erythritol 2,4-cyclodiphosphate <=> 1-Hydroxy-2-methyl-2-butenyl 4-diphosphate. 2-C-Methyl-D-erythritol 2,4-cyclodiphosphate + 2 Reduced ferredoxin <=> 1-Hydroxy-2-methyl-2-butenyl 4-diphosphate + H2O + 2 Oxidized ferredoxin (R08689, EC 1.17.7.1). Catalysed by (E)-4-hydroxy-3-methylbut-2-enyl-diphosphate synthase: ispG (GLE_1746). Alternatively: 1-Hydroxy-2-methyl-2-butenyl 4-diphosphate + H2O + Oxidized flavodoxin <=> 2-C-Methyl-D-erythritol 2,4-cyclodiphosphate + Reduced flavodoxin (R10859, EC 1.17.7.3). Catalysed by (E)-4-hydroxy-3-methylbut-2-enyl-diphosphate synthase: ispG.
7) 1-Hydroxy-2-methyl-2-butenyl 4-diphosphate <=> Isopentenyl diphosphate. 1-Hydroxy-2-methyl-2-butenyl 4-diphosphate + 2 Reduced ferredoxin + 2 H+ <=> Isopentenyl diphosphate + 2 Oxidized ferredoxin + H2O (R05884, EC 1.17.7.4). Catalysed by 4-hydroxy-3-methylbut-2-en-1-yl diphosphate reductase: ispH (GLE_3284).
8) Isopentenyl diphosphate <=> Dimethylallyl diphosphate. Reaction R01123. No gene is listed for this step.

Reaction sequence 59 (genes listed for only part of it):
1) Malonyl-[acyl-carrier protein] <=> Malonyl-[acp] methyl ester. S-Adenosyl-L-methionine + Malonyl-[acyl-carrier protein] <=> S-Adenosyl-L-homocysteine + Malonyl-[acp] methyl ester (R09543, EC 2.1.1.197). Catalysed by malonyl-CoA O-methyltransferase: bioC (GLE_0065).
2) Malonyl-[acp] methyl ester <=> 3-Ketoglutaryl-[acp] methyl ester. Malonyl-[acp] methyl ester + Malonyl-[acyl-carrier protein] <=> 3-Ketoglutaryl-[acp] methyl ester + CO2 + Acyl-carrier protein (R10115, EC 2.3.1.179, 2.3.1.41). Catalysed by 3-oxoacyl-[acyl-carrier-protein] synthase I: GLE_3334, GLE_4967; 3-oxoacyl-[acyl-carrier-protein] synthase II: fabF.
3) 3-Ketoglutaryl-[acp] methyl ester <=> 3-Hydroxyglutaryl-[acp] methyl ester. 3-Ketoglutaryl-[acp] methyl ester + NADPH + H+ <=> 3-Hydroxyglutaryl-[acp] methyl ester + NADP+ (R10116, EC 1.1.1.100). Catalysed by 3-oxoacyl-[acyl-carrier protein] reductase: fabG, GLE_2191, GLE_2660, GLE_4521, GLE_4971, GLE_5051.
4) 3-Hydroxyglutaryl-[acp] methyl ester <=> Enoylglutaryl-[acp] methyl ester. 3-Hydroxyglutaryl-[acp] methyl ester <=> Enoylglutaryl-[acp] methyl ester + H2O (R10117, EC 4.2.1.59). Catalysed by 3-hydroxyacyl-[acyl-carrier-protein] dehydratase: fabZ, GLE_4976.
5) Enoylglutaryl-[acp] methyl ester <=> Glutaryl-[acp] methyl ester. Reaction R10118. No gene is listed for this step.
6) Glutaryl-[acp] methyl ester <=> 3-Ketopimeloyl-[acp] methyl ester. Glutaryl-[acp] methyl ester + Malonyl-[acyl-carrier protein] <=> 3-Ketopimeloyl-[acp] methyl ester + CO2 + Acyl-carrier protein (R10119, EC 2.3.1.179, 2.3.1.41). Catalysed by 3-oxoacyl-[acyl-carrier-protein] synthase I: GLE_3334, GLE_4967; 3-oxoacyl-[acyl-carrier-protein] synthase II: fabF.
7) 3-Ketopimeloyl-[acp] methyl ester <=> 3-Hydroxypimeloyl-[acp] methyl ester. 3-Ketopimeloyl-[acp] methyl ester + NADPH + H+ <=> 3-Hydroxypimeloyl-[acp] methyl ester + NADP+ (R10120, EC 1.1.1.100). Catalysed by 3-oxoacyl-[acyl-carrier protein] reductase: fabG, GLE_2191, GLE_2660, GLE_4521, GLE_4971, GLE_5051.
8) 3-Hydroxypimeloyl-[acp] methyl ester <=> Enoylpimeloyl-[acp] methyl ester. 3-Hydroxypimeloyl-[acp] methyl ester <=> Enoylpimeloyl-[acp] methyl ester + H2O (R10121, EC 4.2.1.59). Catalysed by 3-hydroxyacyl-[acyl-carrier-protein] dehydratase: fabZ, GLE_4976.
9) Enoylpimeloyl-[acp] methyl ester <=> Pimeloyl-[acyl-carrier protein] methyl ester. Reaction R10122. No gene is listed for this step.
10) Pimeloyl-[acyl-carrier protein] methyl ester <=> Pimeloyl-[acyl-carrier protein]. Pimeloyl-[acyl-carrier protein] methyl ester + H2O <=> Pimeloyl-[acyl-carrier protein] + Methanol (R09725, EC 3.1.1.85). Catalysed by pimeloyl-[acyl-carrier protein] methyl ester esterase: bioH (GLE_0063), GLE_1133.

Reaction sequence 60 (genes listed for only part of it):
1) Chorismate <=> 4-Hydroxybenzoate. 4-Hydroxybenzoate + Pyruvate <=> Chorismate (R01302, EC 4.1.3.40). Catalysed by chorismate lyase / 3-hydroxybenzoate synthase: GLE_4979.
2) 4-Hydroxybenzoate + all-trans-Polyprenyl diphosphate <=> 4-Hydroxy-3-polyprenylbenzoate. all-trans-Polyprenyl diphosphate + 4-Hydroxybenzoate <=> 4-Hydroxy-3-polyprenylbenzoate + Diphosphate (R05000, EC 2.5.1.39). Catalysed by 4-hydroxybenzoate polyprenyltransferase: ubiA (GLE_0054).
3) 4-Hydroxy-3-polyprenylbenzoate <=> 2-Polyprenylphenol. Reaction R04985. No gene is listed for this step.
4) 2-Polyprenylphenol <=> 2-Polyprenyl-6-hydroxyphenol. Reaction R08768. No gene is listed for this step.
5) 2-Polyprenyl-6-hydroxyphenol <=> 2-Polyprenyl-6-methoxyphenol. 2-Polyprenyl-6-hydroxyphenol + S-Adenosyl-L-methionine <=> 2-Polyprenyl-6-methoxyphenol + S-Adenosyl-L-homocysteine (R08769, EC 2.1.1.222). Catalysed by 2-polyprenyl-6-hydroxyphenyl methylase / 3-demethylubiquinone-9 3-methyltransferase: ubiG (GLE_1817).
6) 2-Polyprenyl-6-methoxyphenol <=> 2-Methoxy-6-all-trans-polyprenyl-1,4-benzoquinol. 2-Polyprenyl-6-methoxyphenol + Oxygen <=> 2-Methoxy-6-all-trans-polyprenyl-1,4-benzoquinol + H2O (R12658, EC 1.14.13.-). Catalysed by 2-octaprenyl-6-methoxyphenol hydroxylase: ubiH (GLE_3904).
7) 2-Methoxy-6-all-trans-polyprenyl-1,4-benzoquinol <=> 5-Methoxy-2-methyl-3-(all-trans-polyprenyl)benzene-1,4-diol. S-Adenosyl-L-methionine + 2-Methoxy-6-all-trans-polyprenyl-1,4-benzoquinol <=> S-Adenosyl-L-homocysteine + 5-Methoxy-2-methyl-3-(all-trans-polyprenyl)benzene-1,4-diol (R09737, EC 2.1.1.201). Catalysed by demethylmenaquinone methyltransferase / 2-methoxy-6-polyprenyl-1,4-benzoquinol methylase: ubiE (GLE_4522).
8) 5-Methoxy-2-methyl-3-(all-trans-polyprenyl)benzene-1,4-diol <=> 3-Demethylubiquinol. 5-Methoxy-2-methyl-3-(all-trans-polyprenyl)benzene-1,4-diol + Reduced acceptor + Oxygen <=> 3-Demethylubiquinol + Acceptor + H2O (R12067, EC 1.14.99.60). Catalysed by 3-demethoxyubiquinol 3-hydroxylase: ubiF (GLE_3903); 3-demethoxyubiquinol 3-hydroxylase: GLE_1919, GLE_4263.
9) 3-Demethylubiquinol <=> Ubiquinol. S-Adenosyl-L-methionine + 3-Demethylubiquinol <=> S-Adenosyl-L-homocysteine + Ubiquinol (R12657, EC 2.1.1.64). Catalysed by 2-polyprenyl-6-hydroxyphenyl methylase / 3-demethylubiquinone-9 3-methyltransferase: ubiG.

Reaction sequence 61 (genes listed for only part of it):
1) L-Tryptophan <=> L-Formylkynurenine. L-Tryptophan + Oxygen <=> L-Formylkynurenine (R00678, EC 1.13.11.11). Catalysed by tryptophan 2,3-dioxygenase: kynA (GLE_4310).
2) L-Formylkynurenine <=> L-Kynurenine. Reaction R01959. No gene is listed for this step.
3) L-Kynurenine <=> 3-Hydroxy-L-kynurenine. L-Kynurenine + Oxygen + NADPH + H+ <=> 3-Hydroxy-L-kynurenine + NADP+ + H2O (R01960, EC 1.14.13.9). Catalysed by kynurenine 3-monooxygenase: kmo (GLE_0549), kmo (GLE_2679).
4) 3-Hydroxy-L-kynurenine <=> 3-Hydroxyanthranilate. 3-Hydroxy-L-kynurenine + H2O <=> 3-Hydroxyanthranilate + L-Alanine (R02668, EC 3.7.1.3). Catalysed by kynureninase: kynU (GLE_2678).
5) 3-Hydroxyanthranilate <=> 2-Amino-3-carboxymuconate semialdehyde. 3-Hydroxyanthranilate + Oxygen <=> 2-Amino-3-carboxymuconate semialdehyde (R02665, EC 1.13.11.6). Catalysed by 3-hydroxyanthranilate 3,4-dioxygenase: nbaC (GLE_2675).
6) 2-Amino-3-carboxymuconate semialdehyde <=> Quinolinate. Quinolinate + H2O <=> 2-Amino-3-carboxymuconate semialdehyde (R04293). Non-enzymatic.
7) Quinolinate <=> Nicotinate D-ribonucleotide. Nicotinate D-ribonucleotide + Diphosphate + CO2 <=> Quinolinate + 5-Phospho-alpha-D-ribose 1-diphosphate (R03348, EC 2.4.2.19). Catalysed by nicotinate-nucleotide pyrophosphorylase (carboxylating): nadC (GLE_3594).
8) Nicotinate D-ribonucleotide <=> Deamino-NAD+. ATP + Nicotinate D-ribonucleotide <=> Diphosphate + Deamino-NAD+ (R03005, EC 2.7.7.1, 2.7.7.18). Catalysed by nicotinate-nucleotide adenylyltransferase: nadD (GLE_3434); bifunctional NMN adenylyltransferase/nudix hydrolase: GLE_1384.
9) Deamino-NAD+ <=> NAD+. ATP + Deamino-NAD+ + L-Glutamine + H2O <=> AMP + Diphosphate + NAD+ + L-Glutamate (R00257, EC 6.3.5.1). Catalysed by NAD+ synthase (glutamine-hydrolysing): nadE (GLE_4106).

Reaction sequence 62:
1) L-Glutamine <=> Carbamoyl phosphate. 2 ATP + L-Glutamine + HCO3- + H2O <=> 2 ADP + Orthophosphate + L-Glutamate + Carbamoyl phosphate (R00575, EC 6.3.5.5). Catalysed by carbamoyl-phosphate synthase large subunit: carB (GLE_2238); carbamoyl-phosphate synthase small subunit: carA (GLE_2237).
2) Carbamoyl phosphate <=> N-Carbamoyl-L-aspartate. Carbamoyl phosphate + L-Aspartate <=> Orthophosphate + N-Carbamoyl-L-aspartate (R01397, EC 2.1.3.2). Catalysed by aspartate carbamoyltransferase catalytic subunit: pyrB (GLE_1179).
3) N-Carbamoyl-L-aspartate <=> (S)-Dihydroorotate. (S)-Dihydroorotate + H2O <=> N-Carbamoyl-L-aspartate (R01993, EC 3.5.2.3). Catalysed by dihydroorotase: pyrC (GLE_1824).
4) (S)-Dihydroorotate <=> Orotate. (S)-Dihydroorotate + Quinone <=> Orotate + Hydroquinone (R01868, EC 1.3.5.2). Catalysed by dihydroorotate dehydrogenase: pyrD (GLE_1758).
5) Orotate + 5-Phospho-alpha-D-ribose 1-diphosphate <=> Orotidine 5'-phosphate. Orotidine 5'-phosphate + Diphosphate <=> Orotate + 5-Phospho-alpha-D-ribose 1-diphosphate (R01870, EC 2.4.2.10). Catalysed by orotate phosphoribosyltransferase: pyrE (GLE_0257).
6) Orotidine 5'-phosphate <=> UMP. Orotidine 5'-phosphate <=> UMP + CO2 (R00965, EC 4.1.1.23). Catalysed by orotidine-5'-phosphate decarboxylase: pyrF (GLE_4166).

Reaction sequence 63 (genes listed for only part of it):
1) L-Tryptophan <=> L-Formylkynurenine. Reaction R00678 (kynA), as in step 1 of reaction sequence 61.
2) L-Formylkynurenine <=> L-Kynurenine. Reaction R01959. No gene is listed for this step.
3) L-Kynurenine <=> 3-Hydroxy-L-kynurenine. Reaction R01960 (kmo), as in step 3 of reaction sequence 61.
4) 3-Hydroxy-L-kynurenine <=> 3-Hydroxyanthranilate. Reaction R02668 (kynU), as in step 4 of reaction sequence 61.
5) 3-Hydroxyanthranilate <=> 2-Amino-3-carboxymuconate semialdehyde. Reaction R02665 (nbaC), as in step 5 of reaction sequence 61.
6) 2-Amino-3-carboxymuconate semialdehyde <=> 2-Aminomuconate semialdehyde. 2-Amino-3-carboxymuconate semialdehyde <=> 2-Aminomuconate semialdehyde + CO2 (R04323, EC 4.1.1.45). Catalysed by aminocarboxymuconate-semialdehyde decarboxylase: GLE_2676.
7) 2-Aminomuconate semialdehyde <=> 2-Aminomuconate. 2-Aminomuconate semialdehyde + NAD+ + H2O <=> 2-Aminomuconate + H+ + NADH (R03889, EC 1.2.1.32). Catalysed by aminomuconate-semialdehyde/2-hydroxymuconate-6-semialdehyde dehydrogenase: GLE_2672.

Reaction sequence 64 (genes listed for only part of it):
1) Sulfur-carrier protein <=> Adenylyl-[sulfur-carrier protein]. Reaction R07459. No gene is listed for this step.
2) Adenylyl-[sulfur-carrier protein] <=> Thiocarboxy-[sulfur-carrier protein]. Reaction R07461. No gene is listed for this step.
3) New starting compound: Glycine <=> Iminoglycine. Glycine + Oxygen <=> Iminoglycine + Hydrogen peroxide (R07463, EC 1.4.3.19). Catalysed by glycine oxidase: GLE_2641.
4) 1-Deoxy-D-xylulose 5-phosphate + Iminoglycine + Thiocarboxy-[sulfur-carrier protein] <=> 2-[(2R,5Z)-2-Carboxy-4-methylthiazol-5(2H)-ylidene]ethyl phosphate. 1-Deoxy-D-xylulose 5-phosphate + Iminoglycine + Thiocarboxy-[sulfur-carrier protein] <=> 2-[(2R,5Z)-2-Carboxy-4-methylthiazol-5(2H)-ylidene]ethyl phosphate + Sulfur-carrier protein + 2 H2O (R10247, EC 2.8.1.10). Catalysed by thiazole synthase: thiG (GLE_1006).
5) 2-[(2R,5Z)-2-Carboxy-4-methylthiazol-5(2H)-ylidene]ethyl phosphate <=> 2-(2-Carboxy-4-methylthiazol-5-yl)ethyl phosphate. Reaction R09977. No gene is listed for this step.
6) New starting compound: Aminoimidazole ribotide <=> 4-Amino-2-methyl-5-(phosphooxymethyl)pyrimidine. Aminoimidazole ribotide + S-Adenosyl-L-methionine <=> 4-Amino-2-methyl-5-(phosphooxymethyl)pyrimidine + 5'-Deoxyadenosine + L-Methionine + Formate + CO (R03472, EC 4.1.99.17). Catalysed by phosphomethylpyrimidine synthase: thiC (GLE_0835).

This pathway is Metabolic pathways - Lysobacter enzymogenes C3.
KEGG pathway lez01100
